One subsystem of AGORA2 Acinetobacter junii CIP 107470, a genome-scale metabolic model of Acinetobacter junii CIP 107470, version 2.01: 25 reactions and 26 genes.

1. S-Adenosyl-L-methionine:zymosterol C-methyltransferase
   S-Adenosyl-L-methionine + zymosterol ⇌ S-Adenosyl-L-homocysteine + Fecosterol + H+  (cytosol)
   Genes: F953_RS16085 or WP_004916477.1

2. S-Adenosyl-L-methionine: Cycloartenol Methyltransferase
   S-Adenosyl-L-methionine + Cycloartenol ⇌ 24-Methylenecycloartanol + S-Adenosyl-L-homocysteine + H+  (cytosol)
   Genes: F953_RS16085 or WP_004916477.1

3. S-Adenosyl-L-methionine:cytochrome-c-L-lysine N6-methyltransferase
   Protein N6,N6-dimethyl-L-lysine + S-Adenosyl-L-methionine ⇌ Protein N6,N6,N6-trimethyl-L-lysine + S-Adenosyl-L-homocysteine  (cytosol)
   Genes: F953_RS01805

4. S-Adenosyl-L-methionine:calmodulin-L-lysine N6-methyltransferase
   S-Adenosyl-L-methionine + Calmodulin L-lysine ⇌ S-Adenosyl-L-homocysteine + Calmodulin N6-methyl-L-lysine + H+  (cytosol)
   Genes: F953_RS01805

5. S-adenosyl-L-methionine:16-methoxy-2,3-dihydro-3-hydroxytabersonine N-methyltransferase
   16-Methoxy-2,3-dihydro-3-hydroxytabersonine + S-Adenosyl-L-methionine ⇌ S-Adenosyl-L-homocysteine + Deacetoxyvindoline + H+  (cytosol)
   Genes: F953_RS00955 or panB [WP_004906704.1]

6. S-Adenosyl-L-methionine:5,7,4-trihydroxyflavone 4-O-methyltransferase
   S-Adenosyl-L-methionine + Apigenin ⇌ Acacetin + S-Adenosyl-L-homocysteine + H+  (cytosol)
   Genes: H2677_RS06280 [WP_004914971.1]

7. malonyl-CoA:4-coumaroyl-CoA malonyltransferase (cyclizing, reducing)
   4-coumaroyl-CoA(4-) + 4 H+ + 3 Malonyl-CoA + NADPH ⇌ 3 CO2 + 4 CoA + H2O + Isoliquiritigenin + NADP+  (cytosol)
   Genes: WP_004911201.1

8. Deoxylimonate A-ring-lactonohydrolase
   Deoxylimonate + H2O ⇌ Deoxylimononic acid D-ring-lactone + H+  (cytosol)
   Genes: H2677_RS02400 [WP_004906487.1] or F953_RS09525 or F953_RS15345 or F953_RS14760 or F953_RS09045 or WP_004915480.1

9. Malonyl-CoA:flavonol-3-O-beta-D-glucoside malonyltransferase
   Flavonol 3-O-D-glucoside + Malonyl-CoA ⇌ CoA + Flavonol 3-O-(6-O-malonyl-beta-D-glucoside)  (cytosol)
   Genes: WP_004909906.1

10. malonyl-CoA:flavonol-3-O-beta-D-glucoside 6-O-malonyltransferase
   Isotrifoliin + Malonyl-CoA ⇌ CoA + Quercetin 3-O-malonylglucoside  (cytosol)
   Genes: WP_004909906.1

11. hydroxycinnamoyl-CoA:anthocyanidin 3,5-diglucoside 5-O-glucoside-6-O-hydroxycinnamoyltransferase
   Caffeoyl-CoA + Pelargonidin 3,5-di-beta-D-glucoside ⇌ CoA + H+ + Pelargonidin 3-glucoside 5-caffeoylglucoside  (cytosol)
   Genes: F953_RS06355

12. hydroxycinnamoyl-CoA:anthocyanidin 3,5-diglucoside 5-O-glucoside-6-O-hydroxycinnamoyltransferase
   Caffeoyl-CoA + Delphinidin 3,5-diglucoside ⇌ CoA + Delphinidin 3-glucoside 5-caffoyl-glucoside + H+  (cytosol)
   Genes: F953_RS06355

13. hydroxycinnamoyl-CoA:anthocyanidin 3,5-diglucoside 5-O-glucoside-6-O-hydroxycinnamoyltransferase
   4-coumaroyl-CoA(4-) + Pelargonidin 3,5-di-beta-D-glucoside ⇌ Pelargonidin 3-O-beta-D-glucoside 5-O-(6-coumaroyl-beta-D-glucoside) + CoA  (cytosol)
   Genes: F953_RS06355

14. hydroxycinnamoyl-CoA:anthocyanidin 3,5-diglucoside 5-O-glucoside-6-O-hydroxycinnamoyltransferase
   4-coumaroyl-CoA(4-) + Delphinidin 3,5-diglucoside ⇌ Delphinidin 3-O-beta-D-glucoside 5-O-(6-coumaroyl-beta-D-glucoside) + CoA  (cytosol)
   Genes: F953_RS06355

15. hydroxycinnamoyl-CoA:anthocyanidin 3,5-diglucoside 5-O-glucoside-6-O-hydroxycinnamoyltransferase
   Caffeoyl-CoA + Cyanin ⇌ Cyanidin 3-glucoside 5-caffeoylglucoside + CoA + H+  (cytosol)
   Genes: F953_RS06355

16. hydroxycinnamoyl-CoA:anthocyanidin 3,5-diglucoside 5-O-glucoside-6-O-hydroxycinnamoyltransferase
   4-coumaroyl-CoA(4-) + Cyanin ⇌ Cyanidin 3-O-beta-D-glucoside 5-O-(6-coumaroyl-beta-D-glucoside) + CoA  (cytosol)
   Genes: F953_RS06355

17. Kievitone-hydrate hydro-lyase
   Kievitone hydrate ⇌ H2O + Kievitone  (cytosol)
   Genes: F953_RS08305

18. Malonyl-CoA:anthranilate N-malonyltransferase
   anthranilate + Malonyl-CoA ⇌ CoA + N-Malonylanthranilate  (cytosol)
   Genes: F953_RS11950 or dapD [WP_004913502.1]

19. 4-Methylcatechol:oxygen 1,2-oxidoreductase(decyclizing)
   4-Methylcatechol + O2 ⇌ 3-Methyl-cis,cis-muconate + 2 H+  (cytosol)
   Genes: F953_RS07260 or WP_004911176.1

20. (R)-mandelate:NAD+ 2-oxidoreductase
   NAD+ + (R)-Mandelate ⇌ Benzoylformate + H+ + NADH  (cytosol)
   Genes: asd [WP_004916583.1] or F953_RS16235

21. RCH2NH2:oxygen oxidoreductase(deaminating)(flavin-containing)
   H2O + H+ + O2 + RCH2NH2 → Aldehyde + Hydrogen peroxide + Ammonium  (cytosol)
   Genes: WP_035336222.1

22. (R)-(+)-Citronellal:NAD+ Oxidoreductase
   H2O + NAD+ + (R)-(+)-Citronellal ⇌ Citronellate + 2 H+ + NADH  (cytosol)
   Genes: F953_RS16235 or asd [WP_004916583.1]

23. (S)-(-)-Citronellal:NAD+ Oxidoreductase
   H2O + NAD+ + (S)-3,7-Dimethyloct-6-enal ⇌ Citronellate + 2 H+ + NADH  (cytosol)
   Genes: asd [WP_004916583.1] or F953_RS16235

24. thiomorpholine-3-carboxylate:NADP+ 5,6-oxidoreductase
   NADP+ + Thiomorpholine 3-carboxylate ⇌ 3,4-Dehydrothiomorpholine-3-carboxylate + H+ + NADPH  (cytosol)
   Genes: msuE [WP_004909862.1] or WP_004908422.1 or F953_RS05790

25. thiomorpholine-3-carboxylate:NAD+ 5,6-oxidoreductase
   NAD+ + Thiomorpholine 3-carboxylate ⇌ 3,4-Dehydrothiomorpholine-3-carboxylate + H+ + NADH  (cytosol)
   Genes: msuE [WP_004909862.1] or F953_RS05790 or WP_004908422.1

Genes: F953_RS16085, WP_004916477.1, F953_RS01805, WP_004911201.1, H2677_RS02400, F953_RS09525, F953_RS15345, F953_RS14760, F953_RS09045, WP_004915480.1, WP_004909906.1, F953_RS06355, F953_RS08305, F953_RS11950, dapD, F953_RS07260, WP_004911176.1, F953_RS00955, panB, asd, F953_RS16235, WP_035336222.1, H2677_RS06280, msuE, WP_004908422.1, F953_RS05790

Subsystem: Flavonoid, isoflavonoid, and polyphenol metabolism